One subsystem of GCA_000018045.1 (dienerlab/2026_strain_course), a genome-scale metabolic model of an organism or community that the file does not name: 4 reactions and 1 gene.

1. myristate-[acyl-carrier-protein] ligase, EC 6.2.1.20
   ATP + ACP + Myristic acid → PPi + H+ + AMP + Myristoyl-ACP  (cytosol)
   Genes: CP000822_1_3499

2. laurate-[acyl-carrier-protein] ligase, EC 6.2.1.20
   ATP + ACP + ddca → PPi + H+ + AMP + Dodecanoyl-ACP  (cytosol)
   Genes: CP000822_1_3499

3. acyl-[acyl-carrier-protein] synthetase  (n-C10:0), EC 6.2.1.20
   ATP + ACP + Decanoate → PPi + H+ + AMP + Decanoyl-ACP  (cytosol)
   Genes: CP000822_1_3499

4. acyl-[acyl-carrier-protein] synthetase  (n-C8:0), EC 6.2.1.20
   ATP + ACP + octanoate → PPi + H+ + AMP + Octanoyl-ACP  (cytosol)
   Genes: CP000822_1_3499

Subsystem: alkane biosynthesis I